Glycolysis / Gluconeogenesis in an organism or community that the file does not name
Subsystem of SRR9274695.asm1 (Gibbons-Lab/2021_microbiome_course_data), a genome-scale metabolic model of an organism or community that the file does not name. It holds 30 reactions and 48 genes.
The model file names no subsystems; reactions are grouped by the subsystem or pathway that their identifiers have in BiGG, VMH, KEGG or MetaCyc, so a group may be only a fragment of its pathway.

1. Alcohol dehydrogenase (ethanol, NADP) (ALCD2y), EC 1.1.1.1, 1.1.1.184, 1.1.1.2, 1.1.1.21, 1.1.1.71
   Ethanol + NADP+ <-> Acetaldehyde + H+ + NADPH  (cytosol)
   Genes: k141_230_77

2. Enolase (ENO), EC 4.2.1.11
   D-Glycerate 2-phosphate <-> H2O + Phosphoenolpyruvate  (cytosol)
   Genes: k141_286_9

3. Pyruvate kinase (PYK), EC 2.7.1.40
   ADP + H+ + Phosphoenolpyruvate -> ATP + Pyruvate  (cytosol)
   Genes: k141_101_30 or k141_298_99

4. L-lactate dehydrogenase (LDH_L), EC 1.1.1.27
   L-Lactate + NAD+ <-> H+ + NADH + Pyruvate  (cytosol)
   Genes: k141_264_30

5. Pyruvate dehydrogenase (PDH), EC 1.2.1.51, 1.2.4.1, 1.8.1.4, 2.3.1.12
   CoA + NAD+ + Pyruvate -> Acetyl-CoA + CO2 + NADH  (cytosol)
   Genes: k141_165_53 or k141_381_12 or (k141_165_53 and k141_381_12) or (k141_165_53 and k141_381_13) or (k141_165_53 and k141_381_12 and k141_381_13) or (k141_337_13 and k141_381_12 and k141_381_13) or (k141_381_10 and k141_381_12 and k141_381_13)

6. Pyruvate-ferredoxin oxidoreductase (POR_syn), EC 1.2.7.1, 1.2.7.11
   CoA + 2 Oxidized ferredoxin + Pyruvate -> Acetyl-CoA + CO2 + 2 Reduced ferredoxin + H+  (cytosol)
   Genes: k141_226_59 or (k141_114_59 and k141_114_61 and k141_114_62 and k141_226_59)

7. Glucose-1-phosphatase (G1PP), EC 3.1.3.10
   D-Glucose 1-phosphate + H2O -> D-Glucose + Phosphate  (cytosol)
   Genes: k141_101_38

8. Aldose 1-epimerase (glucose) (GALM1)
   D-Glucose (glc__bD_c) <-> D-Glucose (glc__D_c)  (cytosol)
   Genes: k141_114_17

9. GalMr_2
   Alpha D-glucose <-> D-Glucose  (cytosol)
   Genes: k141_334_2

10. Hexokinase (D-glucose:ATP) (HEX1), EC 2.7.1.1, 2.7.1.2
   ATP + D-Glucose -> ADP + D-Glucose 6-phosphate + H+  (cytosol)
   Genes: k141_156_4 or k141_276_106 or k141_289_14

11. Glucose-6-phosphate phosphatase (G6PP), EC 3.1.3.58, 3.1.3.9
   D-Glucose 6-phosphate + H2O -> D-Glucose + Phosphate  (cytosol)
   Genes: k141_55_13

12. Glucose-6-phosphate isomerase (PGI), EC 5.3.1.9
   D-Glucose 6-phosphate <-> D-Fructose 6-phosphate  (cytosol)
   Genes: k141_349_33

13. Fructose 6-phosphate aldolase (F6PA), EC 4.1.2
   D-Fructose 6-phosphate <-> Dihydroxyacetone + Glyceraldehyde 3-phosphate  (cytosol)
   Genes: k141_108_8

14. Fructose-bisphosphate aldolase (FBA), EC 4.1.2.13
   D-Fructose 1,6-bisphosphate <-> Dihydroxyacetone phosphate + Glyceraldehyde 3-phosphate  (cytosol)
   Genes: k141_102_7 or k141_206_36

15. Triose-phosphate isomerase (TPI), EC 5.3.1.1
   Dihydroxyacetone phosphate <-> Glyceraldehyde 3-phosphate  (cytosol)
   Genes: k141_206_57 or k141_264_46

16. Glyceraldehyde-3-phosphate dehydrogenase (GAPD), EC 1.2.1.12, 1.2.1.59
   Glyceraldehyde 3-phosphate + NAD+ + Phosphate <-> 3-Phospho-D-glyceroyl phosphate + H+ + NADH  (cytosol)
   Genes: k141_316_8

17. Phosphoglycerate kinase (PGK), EC 2.7.2.3
   3-Phospho-D-glycerate + ATP <-> 3-Phospho-D-glyceroyl phosphate + ADP  (cytosol)
   Genes: k141_206_57

18. Glucose 6 phosphate isomerase (G6PI3), EC 5.3.1.9
   Beta D glucose 6 phosphate <-> D-Fructose 6-phosphate  (cytosol)
   Genes: k141_349_33

19. Phosphofructokinase (PFK), EC 2.7.1.11
   ATP + D-Fructose 6-phosphate -> ADP + D-Fructose 1,6-bisphosphate + H+  (cytosol)
   Genes: k141_101_32 or k141_102_11 or k141_171_43 or k141_372_17 or k141_381_8 or (k141_102_11 and k141_171_43)

20. Fructose-bisphosphatase (FBP), EC 3.1.3.11
   D-Fructose 1,6-bisphosphate + H2O -> D-Fructose 6-phosphate + Phosphate  (cytosol)
   Genes: k141_101_38 or k141_298_166 or k141_33_34

21. Glucose-6-phosphateisomerase,glycosome (PGI1c)
   Alpha-D-glucose 6 phosphate <-> D-Fructose 6-phosphate  (cytosol)
   Genes: k141_349_33

22. Glucose-1-phosphatase (G1PPpp), EC 3.1.3.10
   D-Glucose 1-phosphate + H2O -> D-Glucose + Phosphate  (periplasm)
   Genes: k141_247_13

23. Glycine-cleavage complex (GCCc), EC 1.8.1.4
   Dihydrolipolprotein H2S2X + NAD+ -> H+ + Lipoylprotein S2X + NADH  (cytosol)
   Genes: k141_165_53 or k141_337_13 or (k141_165_53 and k141_204_22 and k141_284_61)

24. Glucose-1-phosphate adenylyltransferase (GLGC), EC 2.7.7.27
   ATP + D-Glucose 1-phosphate + H+ -> ADPglucose + Diphosphate  (cytosol)
   Genes: k141_108_11 or k141_201_68

25. Glucokinase/hexokinase (glc-A) (GLUKA_1)
   ATP + Alpha D-glucose -> ADP + Alpha-D-glucose 6 phosphate + H+  (cytosol)
   Genes: k141_156_4

26. Phosphoglucomutase (PGCM), EC 5.4.2.2, 5.4.2.5
   D-Glucose 1-phosphate <-> Alpha-D-glucose 6 phosphate  (cytosol)
   Genes: k141_337_8

27. Phosphoenolpyruvate carboxykinase (GTP) (PEPCK_re), EC 4.1.1.32
   GTP + Oxaloacetate -> CO2 + GDP + Phosphoenolpyruvate  (cytosol)
   Genes: k141_143_11

28. Phosphoglycerate mutase (PGM), EC 5.4.2.1, 5.4.2.11, 5.4.2.12
   D-Glycerate 2-phosphate <-> 3-Phospho-D-glycerate  (cytosol)
   Genes: k141_102_8 or k141_108_6 or k141_175_2 or k141_176_42

29. 1,4-alpha-glucan branching enzyme (glycogen -> bglycogen) (GLBRAN2), EC 2.4.1.18
   Glycogen C6H10O5 -> Branching glycogen  (cytosol)
   Genes: k141_138_7 or k141_22_18

30. Glycogen debranching enzyme (bglycogen -> glycogen) (GLDBRAN2), EC 2.4.1.18
   Branching glycogen -> Glycogen C6H10O5  (cytosol)
   Genes: k141_22_18